688246.3 (emmamglass/ProbioticsAndWomensHealth): Drug metabolism - other enzymes
Organism: Hallella multisaccharivorax DSM 17128
9 reactions and 12 genes.
The model file names no subsystems; reactions are grouped by the subsystem or pathway that their identifiers have in BiGG, VMH, KEGG or MetaCyc, so a group may be only a fragment of its pathway.
Gene identifiers with a prefix, such as poc:NCTC13071_02333, appear to be sequence matches in KEGG and can belong to other species.

1. 6-Methylthiopurine 5'-Monophosphate Ribonucleotide:Diphosphate Phospho-D-Ribosyltransferase, EC 2.4.2.8
   6-Methylmercaptopurine + PRPP ⇌ 6-Methylthioinosine-5'-monophosphate + PPi + H+  (cytosol)
   Genes: poc:NCTC13071_02333 or hym:N008_03865

2. 6-Thioinosine 5'-Monophosphate:Diphosphate Phospho-D-Ribosyltransferase, EC 2.4.2.8
   Mercaptopurine + PRPP ⇌ 6-Thioinosine 5'-monophosphate + PPi + H+  (cytosol)
   Genes: poc:NCTC13071_02333 or hym:N008_03865

3. 6-thioinosine 5'-monophosphate:NAD+ oxidoreductase, EC 1.1.1.205
   H2O + NAD + 6-Thioinosine 5'-monophosphate ⇌ 6-Thioxanthine 5'-monophosphate + NADH + H+  (cytosol)
   Genes: slr:L21SP2_1844 or pdt:Prede_1076

4. 6-Thioxanthine 5'-Monophosphate:L-Glutamine Amido-Ligase (Amp-Forming), EC 6.3.5.2
   H2O + ATP + L-Glutamine + 6-Thioxanthine 5'-monophosphate ⇌ 6-Thioguanosine monophosphate + PPi + AMP + L-Glutamate + 3 H+  (cytosol)
   Genes: poc:NCTC13071_01941

5. 6-Thioguanosine Monophosphate:Diphosphate Phospho-D-Ribosyltransferase, EC 2.4.2.8
   Thioguanine + PRPP ⇌ 6-Thioguanosine monophosphate + PPi + H+  (cytosol)
   Genes: poc:NCTC13071_02333 or hym:N008_03865

6. ATP:5-fluorodeoxyuridine 5'-phosphotransferase, EC 2.7.1.21
   Floxuridine + ATP ⇌ 5-Fluorodeoxyuridine monophosphate + ADP + H+  (cytosol)
   Genes: pdt:Prede_1623

7. 5-fluorouridine:phosphate alpha-D-ribosyltransferase, EC 2.4.2.3
   5-FU + Ribose 1-phosphate → 5-Fluorouridine + Phosphate  (cytosol)
   Genes: pdt:Prede_1642

8. ATP:5-fluorouridine 5'-phosphotransferase, EC 2.7.1.48
   5-Fluorouridine + ATP ⇌ 5-Fluorouridine monophosphate + ADP + H+  (cytosol)
   Genes: pmz:HMPREF0659_A7128 or poc:NCTC13071_00590 or abat:CFX1CAM_0174

9. 5'-deoxy-5-fluorocytidine aminohydrolase, EC 3.5.4.5
   5'-Deoxy-5-fluorocytidine + H2O + H+ ⇌ Doxifluridine + NH3  (cytosol)
   Genes: dau:Daud_2046 or pdt:Prede_0644

Genes: pmz:HMPREF0659_A7128, poc:NCTC13071_00590, abat:CFX1CAM_0174, poc:NCTC13071_02333, hym:N008_03865, slr:L21SP2_1844, pdt:Prede_1076, pdt:Prede_1623, pdt:Prede_1642, poc:NCTC13071_01941, dau:Daud_2046, pdt:Prede_0644